AGORA2 Bacillus cereus HuA2 3: Terpenoid backbone biosynthesis
Organism: Bacillus cereus HuA2 3
18 reactions and 21 genes.

- Glyceraldehyde 3-phosphate + H+ + Pyruvate -> CO2 + 1-deoxy-D-xylulose 5-phosphate in the cytosol. 1-deoxy-D-xylulose 5-phosphate synthase (EC 4.1.3.37), encoded by 1053202.3.5102.peg. MetaNetX MNXR55306.
- 1-deoxy-D-xylulose 5-phosphate + H+ + NADPH <-> 2-C-methyl-D-erythritol 4-phosphate + NADP+ in the cytosol. 1-deoxy-D-xylulose reductoisomerase, reversible (EC 1.1.1.267), encoded by (IG5_RS23205 or IG5_RS20515) or (WP_000790354.1 or WP_000241778.1). MetaNetX MNXR1818.
- 2-C-methyl-D-erythritol 4-phosphate + CTP + H+ -> 4-(cytidine 5-diphospho)-2-C-methyl-D-erythritol + Diphosphate in the cytosol. 2-C-methyl-D-erythritol 4-phosphate cytidylyltransferase (EC 2.7.7.60), encoded by IG5_RS03225 or WP_000288308.1. MetaNetX MNXR69431.
- 4-(cytidine 5-diphospho)-2-C-methyl-D-erythritol + ATP -> 2-phospho-4-(cytidine 5-diphospho)-2-C-methyl-D-erythritol + ADP + H+ in the cytosol. 4-(cytidine 5-diphospho)-2-C-methyl-D-erythritol kinase (EC 2.7.1.148), encoded by IG5_RS02970. MetaNetX MNXR1102.
- 2-phospho-4-(cytidine 5-diphospho)-2-C-methyl-D-erythritol -> 2-C-methyl-D-erythritol 2,4-cyclodiphosphate + CMP in the cytosol. 2-C-methyl-D-erythritol 2,4-cyclodiphosphate synthase (EC 4.6.1.12), encoded by IG5_RS03230 or WP_000488380.1. MetaNetX MNXR3474.
- 2-C-methyl-D-erythritol 2,4-cyclodiphosphate + NADH -> 1-hydroxy-2-methyl-2-(E)-butenyl 4-diphosphate + H2O + NAD+ in the cytosol. 2C-methyl-D-erythritol 2,4 cyclodiphosphate dehydratase (EC 1.17.7.1), encoded by IG5_RS25530. MetaNetX MNXR55700.
- 1-hydroxy-2-methyl-2-(E)-butenyl 4-diphosphate + H+ + NADH -> Dimethylallyl diphosphate + H2O + NAD+ in the cytosol. 1-hydroxy-2-methyl-2-(E)-butenyl 4-diphosphate reductase (dmpp) (EC 1.17.1.2), encoded by IG5_RS25575 or WP_000706652.1. MetaNetX MNXR68731.
- 1-hydroxy-2-methyl-2-(E)-butenyl 4-diphosphate + H+ + NADPH <-> Dimethylallyl diphosphate + H2O + NADP+ in the cytosol. 4-hydroxy-3-methylbut-2-enyl diphosphate reductase (NADP), reversible (EC 1.17.1.2), encoded by IG5_RS25575 or WP_000706652.1. MetaNetX MNXR71767.
- Dimethylallyl diphosphate + Leachianone G <-> Diphosphate + Sophoraflavanone G in the cytosol. dimethylallyl-diphosphate:leachianone-G 2-dimethylallyltransferase, encoded by IG5_RS22645.
- Dimethylallyl diphosphate + Naringenin <-> Flavaprenin + Diphosphate in the cytosol. dimethylallyl-diphosphate:naringenin 8-dimethylallyltransferase, encoded by IG5_RS28395 or WP_000536357.1 or IG5_RS19705.
- 1-hydroxy-2-methyl-2-(E)-butenyl 4-diphosphate + H+ + NADH -> H2O + Isopentenyl diphosphate + NAD+ in the cytosol. 1-hydroxy-2-methyl-2-(E)-butenyl 4-diphosphate reductase (ipdp) (EC 1.17.1.2), encoded by WP_000706652.1 or IG5_RS25575. MetaNetX MNXR55660.
- 2-trans,6-trans,10-trans-geranylgeranyl diphosphate(3-) + Isopentenyl diphosphate -> all-trans-Pentaprenyl diphosphate + Diphosphate in the cytosol. geranylgeranyltranstransferase (EC 2.5.1.81), encoded by (IG5_RS11870 or WP_000776088.1) or IG5_RS11860. MetaNetX MNXR71442.
- Isopentenyl diphosphate + all-trans-Pentaprenyl diphosphate -> all-trans-Hexaprenyl diphosphate + Diphosphate in the cytosol. trans-pentaprenyltranstransferase (EC 2.5.1.90), encoded by (WP_000776088.1 or IG5_RS11870) or IG5_RS11860. MetaNetX MNXR74519.
- all-trans-Hexaprenyl diphosphate + Isopentenyl diphosphate -> all-trans-Heptaprenyl diphosphate + Diphosphate in the cytosol. trans-hexaprenyltranstransferase (EC 2.5.1.30), encoded by (IG5_RS11870 or WP_000776088.1) and IG5_RS11860. MetaNetX MNXR69238.
- all-trans-Heptaprenyl diphosphate + Isopentenyl diphosphate -> all-trans-Octaprenyl diphosphate + Diphosphate in the cytosol. all-trans-Heptaprenyltransferase (EC 2.5.1.90), no gene assigned. MetaNetX MNXR74518.
- Farnesyl diphosphate + 4 Isopentenyl diphosphate -> all-trans-Heptaprenyl diphosphate + 4 Diphosphate in the cytosol. prenyl transferase (EC 2.5.1.30), no gene assigned.
- 1-hydroxy-2-methyl-2-(E)-butenyl 4-diphosphate + H+ + NADPH -> H2O + Isopentenyl diphosphate + NADP+ in the cytosol. isopentenyl-diphosphateNAD(P)+ oxidoreductase (EC 1.17.1.2), encoded by IG5_RS25575 or WP_000706652.1. MetaNetX MNXR57060.
- H2O + O2 + Prenyl-L-cysteine -> L-cysteine + Hydrogen peroxide + Prenal in the cytosol. S-prenyl-L-cysteine:oxygen oxidoreductase, encoded by WP_016090973.1.